Nitrogen metabolism in an organism or community that the file does not name
Subsystem of ChargeInt (egreen18/LrGG_GEM), a genome-scale metabolic model of an organism or community that the file does not name. It holds 4 reactions and 2 genes.
The model file names no subsystems; reactions are grouped by the subsystem or pathway that their identifiers have in BiGG, VMH, KEGG or MetaCyc, so a group may be only a fragment of its pathway.

reaction | equation | compartment | EC | gene rule | PMID
Allantoinase | H2O + Allantoin → H+ + Allantoate | cytosol | 3.5.2.5 | lcl_NC_013198_1_prot_WP_005687730_1_2636 | -
Nitrous oxide reductase (nadh) | H+ + NADH + Nitrous oxide → H2O + NAD+ + Nitrogen | cytosol | 1.7.99.6 | - | -
Nitrogenase | 16 ATP + 16 H2O + 4 Ferredoxin (reduced form 4:2) + Nitrogen → 16 ADP + 16 Phosphate + 2 Ammonium + 6 H+ + H2 + 4 Ferredoxin (oxidized form 4:2) | cytosol | - | lcl_NC_013198_1_prot_WP_005685311_1_249 | -
Ureidoglycolate hydrolase | H2O + 2 H+ + (-)-Ureidoglycolate → 2 Ammonium + CO2 + Glyoxylate | cytosol | 3.5.3.19 | - | -